Pathway: Metabolic pathways - Myroides odoratimimus (part 2 of 6)
KEGG pathway mod01100
Organism: Myroides odoratimimus (Prokaryotes > Bacteria > Bacteroidota > Myroides)
Projected from a reference pathway through KEGG orthologs, so not all of it need apply to this organism.

## NAD biosynthesis, tryptophan => quinolinate => NAD (module M00912, complete in this genome)
Step 5: 3-Hydroxyanthranilate <=> 2-Amino-3-carboxymuconate semialdehyde. 3-Hydroxyanthranilate + Oxygen <=> 2-Amino-3-carboxymuconate semialdehyde (R02665, EC 1.13.11.6). Catalysed by 3-hydroxyanthranilate 3,4-dioxygenase: AS202_05025.
Step 6: 2-Amino-3-carboxymuconate semialdehyde <=> Quinolinate. Quinolinate + H2O <=> 2-Amino-3-carboxymuconate semialdehyde (R04293). Non-enzymatic.
Step 7: Quinolinate <=> Nicotinate D-ribonucleotide. Nicotinate D-ribonucleotide + Diphosphate + CO2 <=> Quinolinate + 5-Phospho-alpha-D-ribose 1-diphosphate (R03348, EC 2.4.2.19). Catalysed by nicotinate-nucleotide pyrophosphorylase (carboxylating): AS202_01575.
Step 8: Nicotinate D-ribonucleotide <=> Deamino-NAD+. ATP + Nicotinate D-ribonucleotide <=> Diphosphate + Deamino-NAD+ (R03005, EC 2.7.7.18). Catalysed by nicotinate-nucleotide adenylyltransferase: AS202_05865.
Step 9: Deamino-NAD+ <=> NAD+. ATP + Deamino-NAD+ + Ammonia <=> AMP + Diphosphate + NAD+ (R00189, EC 6.3.1.5). Catalysed by NAD+ synthase: AS202_04260.

## Lysine biosynthesis, DAP dehydrogenase pathway, aspartate => lysine (module M00526, complete in this genome)
Step 1: L-Aspartate <=> 4-Phospho-L-aspartate. ATP + L-Aspartate <=> ADP + 4-Phospho-L-aspartate (R00480, EC 2.7.2.4). Catalysed by aspartate kinase: AS202_06440, AS202_09320; bifunctional aspartokinase / homoserine dehydrogenase 1: AS202_06995, AS202_13115.
Step 2: 4-Phospho-L-aspartate <=> L-Aspartate 4-semialdehyde. L-Aspartate 4-semialdehyde + Orthophosphate + NADP+ <=> 4-Phospho-L-aspartate + NADPH + H+ (R02291, EC 1.2.1.11). Catalysed by aspartate-semialdehyde dehydrogenase: AS202_06790.
Step 3: L-Aspartate 4-semialdehyde <=> (2S,4S)-4-Hydroxy-2,3,4,5-tetrahydrodipicolinate. L-Aspartate 4-semialdehyde + Pyruvate <=> (2S,4S)-4-Hydroxy-2,3,4,5-tetrahydrodipicolinate + H2O (R10147, EC 4.3.3.7). Catalysed by 4-hydroxy-tetrahydrodipicolinate synthase: AS202_01495.
Step 4: (2S,4S)-4-Hydroxy-2,3,4,5-tetrahydrodipicolinate <=> 2,3,4,5-Tetrahydrodipicolinate. 2,3,4,5-Tetrahydrodipicolinate + NAD+ + H2O <=> (2S,4S)-4-Hydroxy-2,3,4,5-tetrahydrodipicolinate + NADH + H+ (R04198, EC 1.17.1.8). Catalysed by 4-hydroxy-tetrahydrodipicolinate reductase: AS202_09570. Alternatively: 2,3,4,5-Tetrahydrodipicolinate + NADP+ + H2O <=> (2S,4S)-4-Hydroxy-2,3,4,5-tetrahydrodipicolinate + NADPH + H+ (R04199, EC 1.17.1.8). Catalysed by 4-hydroxy-tetrahydrodipicolinate reductase: AS202_09570.
Step 5: 2,3,4,5-Tetrahydrodipicolinate <=> L-2-Amino-6-oxoheptanedioate. L-2-Amino-6-oxoheptanedioate <=> 2,3,4,5-Tetrahydrodipicolinate + H2O (R04336). Non-enzymatic.
Step 6: L-2-Amino-6-oxoheptanedioate <=> meso-2,6-Diaminoheptanedioate. meso-2,6-Diaminoheptanedioate + NADP+ + H2O <=> L-2-Amino-6-oxoheptanedioate + Ammonia + NADPH + H+ (R02755, EC 1.4.1.16). Catalysed by diaminopimelate dehydrogenase: AS202_13985.
Step 7: meso-2,6-Diaminoheptanedioate <=> L-Lysine. meso-2,6-Diaminoheptanedioate <=> L-Lysine + CO2 (R00451, EC 4.1.1.20). Catalysed by diaminopimelate decarboxylase: AS202_09325.

## Tryptophan biosynthesis, chorismate => tryptophan (module M00023, complete in this genome)
Step 1: Chorismate <=> Anthranilate. Chorismate + Ammonia <=> Anthranilate + Pyruvate + H2O (R00985, EC 4.1.3.27). Catalysed by anthranilate synthase component I: AS202_06520; anthranilate synthase component II: AS202_06515. Alternatively: Chorismate + L-Glutamine <=> Anthranilate + Pyruvate + L-Glutamate (R00986, EC 4.1.3.27). Catalysed by anthranilate synthase component I: AS202_06520; anthranilate synthase component II: AS202_06515.
Step 2: Anthranilate <=> N-(5-Phospho-D-ribosyl)anthranilate. N-(5-Phospho-D-ribosyl)anthranilate + Diphosphate <=> Anthranilate + 5-Phospho-alpha-D-ribose 1-diphosphate (R01073, EC 2.4.2.18). Catalysed by anthranilate phosphoribosyltransferase: AS202_06510.
Step 3: N-(5-Phospho-D-ribosyl)anthranilate <=> 1-(2-Carboxyphenylamino)-1-deoxy-D-ribulose 5-phosphate (R03509, EC 5.3.1.24). Catalysed by phosphoribosylanthranilate isomerase: AS202_06500.
Step 4: 1-(2-Carboxyphenylamino)-1-deoxy-D-ribulose 5-phosphate <=> Indoleglycerol phosphate. 1-(2-Carboxyphenylamino)-1-deoxy-D-ribulose 5-phosphate <=> Indoleglycerol phosphate + CO2 + H2O (R03508, EC 4.1.1.48). Catalysed by indole-3-glycerol phosphate synthase: AS202_06505.
Step 5: Indoleglycerol phosphate <=> L-Tryptophan. L-Serine + Indoleglycerol phosphate <=> L-Tryptophan + D-Glyceraldehyde 3-phosphate + H2O (R02722, EC 4.2.1.20). Catalysed by tryptophan synthase alpha chain: AS202_06490; tryptophan synthase beta chain: AS202_00580, AS202_06495.

## Threonine biosynthesis, aspartate => homoserine => threonine (module M00018, complete in this genome)
Step 1: L-Aspartate <=> 4-Phospho-L-aspartate. Reaction R00480 (AS202_06440, AS202_09320, AS202_06995, AS202_13115), as in step 1 of module M00526.
Step 2: 4-Phospho-L-aspartate <=> L-Aspartate 4-semialdehyde. Reaction R02291 (AS202_06790), as in step 2 of module M00526.
Step 3: L-Aspartate 4-semialdehyde <=> L-Homoserine. L-Homoserine + NAD+ <=> L-Aspartate 4-semialdehyde + NADH + H+ (R01773, EC 1.1.1.3). Catalysed by bifunctional aspartokinase / homoserine dehydrogenase 1: AS202_06995, AS202_13115. Alternatively: L-Homoserine + NADP+ <=> L-Aspartate 4-semialdehyde + NADPH + H+ (R01775, EC 1.1.1.3). Catalysed by bifunctional aspartokinase / homoserine dehydrogenase 1: AS202_06995, AS202_13115.
Step 4: L-Homoserine <=> O-Phospho-L-homoserine. ATP + L-Homoserine <=> ADP + O-Phospho-L-homoserine (R01771, EC 2.7.1.39). Catalysed by homoserine kinase: AS202_13120.
Step 5: O-Phospho-L-homoserine <=> L-Threonine. O-Phospho-L-homoserine + H2O <=> L-Threonine + Orthophosphate (R01466, EC 4.2.3.1). Catalysed by threonine synthase: AS202_13125.

## Guanine ribonucleotide biosynthesis, IMP => GDP,GTP (module M00050, complete in this genome)
Step 1: IMP <=> Xanthosine 5'-phosphate. IMP + NAD+ + H2O <=> Xanthosine 5'-phosphate + NADH + H+ (R01130, EC 1.1.1.205). Catalysed by IMP dehydrogenase: AS202_16440.
Step 2: Xanthosine 5'-phosphate <=> GMP. ATP + Xanthosine 5'-phosphate + Ammonia <=> AMP + Diphosphate + GMP (R01230, EC 6.3.5.2). Catalysed by GMP synthase (glutamine-hydrolysing): guaA (AS202_13675), AS202_13975. Alternatively: ATP + Xanthosine 5'-phosphate + L-Glutamine + H2O <=> AMP + Diphosphate + GMP + L-Glutamate (R01231, EC 6.3.5.2). Catalysed by GMP synthase (glutamine-hydrolysing): guaA, AS202_13975.
Step 3: GMP <=> GDP. ATP + GMP <=> ADP + GDP (R00332, EC 2.7.4.8). Catalysed by guanylate kinase: AS202_05860.
Step 4: GDP <=> GTP. ATP + GDP <=> ADP + GTP (R00330, EC 2.7.4.6). Catalysed by nucleoside-diphosphate kinase: AS202_00545.

## Pyrimidine ribonucleotide biosynthesis, UMP => UDP/UTP,CDP/CTP (module M00052, complete in this genome)
Step 1: UMP <=> UDP. ATP + UMP <=> ADP + UDP (R00158, EC 2.7.4.22). Catalysed by uridylate kinase: pyrH (AS202_08090).
Step 2: UDP <=> UTP. ATP + UDP <=> ADP + UTP (R00156, EC 2.7.4.6). Catalysed by nucleoside-diphosphate kinase: AS202_00545.
Step 3: UTP <=> CTP. ATP + UTP + Ammonia <=> ADP + Orthophosphate + CTP (R00571, EC 6.3.4.2). Catalysed by CTP synthase: AS202_19505. Alternatively: ATP + UTP + L-Glutamine + H2O <=> ADP + Orthophosphate + CTP + L-Glutamate (R00573, EC 6.3.4.2). Catalysed by CTP synthase: AS202_19505.
Step 4: CTP <=> CDP. ATP + CDP <=> ADP + CTP (R00570, EC 2.7.4.6). Catalysed by nucleoside-diphosphate kinase: AS202_00545.

## Pantothenate biosynthesis, valine/L-aspartate => pantothenate (module M00119, complete in this genome)
Step 1: L-Valine <=> 3-Methyl-2-oxobutanoic acid. Reaction R01214 (AS202_09795, AS202_16370), as in step 5 of module M00019.
Step 2: 3-Methyl-2-oxobutanoic acid <=> 2-Dehydropantoate. 5,10-Methylenetetrahydrofolate + 3-Methyl-2-oxobutanoic acid + H2O <=> Tetrahydrofolate + 2-Dehydropantoate (R01226, EC 2.1.2.11). Catalysed by 3-methyl-2-oxobutanoate hydroxymethyltransferase: AS202_11255.
Step 3: 2-Dehydropantoate <=> (R)-Pantoate. (R)-Pantoate + NADP+ <=> 2-Dehydropantoate + NADPH + H+ (R02472, EC 1.1.1.169). Catalysed by 2-dehydropantoate 2-reductase: AS202_19485.
Step 4: New starting compound: L-Aspartate <=> beta-Alanine. L-Aspartate <=> beta-Alanine + CO2 (R00489, EC 4.1.1.11). Catalysed by aspartate 1-decarboxylase: AS202_06170.
Step 5: (R)-Pantoate + beta-Alanine <=> Pantothenate. ATP + (R)-Pantoate + beta-Alanine <=> AMP + Diphosphate + Pantothenate (R02473, EC 6.3.2.1). Catalysed by pantoate--beta-alanine ligase: AS202_06175.

## Pentose phosphate pathway, non-oxidative phase, fructose-6P => ribose-5P (module M00007, complete in this genome)
Step 1: D-Fructose 6-phosphate + D-Glyceraldehyde 3-phosphate <=> D-Erythrose 4-phosphate + D-Xylulose 5-phosphate (R01067, EC 2.2.1.1). Catalysed by transketolase: AS202_01040, AS202_01045.
Step 2: D-Erythrose 4-phosphate + D-Fructose 6-phosphate <=> Sedoheptulose 7-phosphate + D-Glyceraldehyde 3-phosphate. Sedoheptulose 7-phosphate + D-Glyceraldehyde 3-phosphate <=> D-Erythrose 4-phosphate + D-Fructose 6-phosphate (R08575, EC 2.2.1.2). Catalysed by transaldolase: AS202_14150.
Step 3: Sedoheptulose 7-phosphate + D-Glyceraldehyde 3-phosphate <=> D-Ribose 5-phosphate + D-Xylulose 5-phosphate (R01641, EC 2.2.1.1). Catalysed by transketolase: AS202_01040, AS202_01045.
Step 4: D-Xylulose 5-phosphate <=> D-Ribulose 5-phosphate. D-Ribulose 5-phosphate <=> D-Xylulose 5-phosphate (R01529, EC 5.1.3.1). Catalysed by ribulose-phosphate 3-epimerase: AS202_03230.
Step 5: D-Ribulose 5-phosphate <=> D-Ribose 5-phosphate. D-Ribose 5-phosphate <=> D-Ribulose 5-phosphate (R01056, EC 5.3.1.6). Catalysed by ribose 5-phosphate isomerase B: AS202_05335.

## Coenzyme A biosynthesis, pantothenate => CoA (module M00120, complete in this genome)
Step 1: Pantothenate <=> D-4'-Phosphopantothenate. ATP + Pantothenate <=> ADP + D-4'-Phosphopantothenate (R03018, EC 2.7.1.33). Catalysed by type III pantothenate kinase: AS202_08655.
Step 2: D-4'-Phosphopantothenate <=> (R)-4'-Phosphopantothenoyl-L-cysteine. CTP + D-4'-Phosphopantothenate + L-Cysteine <=> CMP + Diphosphate + (R)-4'-Phosphopantothenoyl-L-cysteine (R04231, EC 6.3.2.5). Catalysed by phosphopantothenoylcysteine decarboxylase / phosphopantothenate---cysteine ligase: AS202_01475.
Step 3: (R)-4'-Phosphopantothenoyl-L-cysteine <=> Pantetheine 4'-phosphate. (R)-4'-Phosphopantothenoyl-L-cysteine <=> Pantetheine 4'-phosphate + CO2 (R03269, EC 4.1.1.36). Catalysed by phosphopantothenoylcysteine decarboxylase / phosphopantothenate---cysteine ligase: AS202_01475.
Step 4: Pantetheine 4'-phosphate <=> Dephospho-CoA. ATP + Pantetheine 4'-phosphate <=> Diphosphate + Dephospho-CoA (R03035, EC 2.7.7.3). Catalysed by pantetheine-phosphate adenylyltransferase: AS202_09385.
Step 5: Dephospho-CoA <=> CoA. ATP + Dephospho-CoA <=> ADP + CoA (R00130, EC 2.7.1.24). Catalysed by dephospho-CoA kinase: AS202_13435.

## Biotin biosynthesis, pimeloyl-ACP/CoA => biotin (module M00123, complete in this genome)
Step 1: Pimeloyl-[acyl-carrier protein] <=> 8-Amino-7-oxononanoate. Pimeloyl-[acyl-carrier protein] + L-Alanine <=> 8-Amino-7-oxononanoate + Acyl-carrier protein + CO2 (R10124, EC 2.3.1.47). Catalysed by 8-amino-7-oxononanoate synthase: AS202_18180.
Step 2: New starting compound: Pimeloyl-CoA <=> 8-Amino-7-oxononanoate. Pimeloyl-CoA + L-Alanine <=> 8-Amino-7-oxononanoate + CoA + CO2 (R03210, EC 2.3.1.47). Catalysed by 8-amino-7-oxononanoate synthase: AS202_18180.
Step 3: 8-Amino-7-oxononanoate <=> 7,8-Diaminononanoate. S-Adenosyl-L-methionine + 8-Amino-7-oxononanoate <=> S-Adenosyl-4-methylthio-2-oxobutanoate + 7,8-Diaminononanoate (R03231, EC 2.6.1.62). Catalysed by adenosylmethionine---8-amino-7-oxononanoate aminotransferase: AS202_18190.
Step 4: 7,8-Diaminononanoate <=> Dethiobiotin. ATP + 7,8-Diaminononanoate + CO2 <=> ADP + Orthophosphate + Dethiobiotin (R03182, EC 6.3.3.3). Catalysed by dethiobiotin synthetase: AS202_18185.
Step 5: Dethiobiotin <=> Biotin. Dethiobiotin + Sulfur donor + 2 S-Adenosyl-L-methionine + 2 e- + 2 H+ <=> Biotin + 2 L-Methionine + 2 5'-Deoxyadenosine (R01078, EC 2.8.1.6). Catalysed by biotin synthase: AS202_11830.

## Adenine ribonucleotide biosynthesis, IMP => ADP,ATP (module M00049, complete in this genome)
Step 1: IMP <=> N6-(1,2-Dicarboxyethyl)-AMP. GTP + IMP + L-Aspartate <=> GDP + Orthophosphate + N6-(1,2-Dicarboxyethyl)-AMP (R01135, EC 6.3.4.4). Catalysed by adenylosuccinate synthase: AS202_11655.
Step 2: N6-(1,2-Dicarboxyethyl)-AMP <=> AMP. N6-(1,2-Dicarboxyethyl)-AMP <=> Fumarate + AMP (R01083, EC 4.3.2.2). Catalysed by adenylosuccinate lyase: AS202_09420.
Step 3: AMP <=> ADP. ATP + AMP <=> 2 ADP (R00127, EC 2.7.4.3). Catalysed by adenylate kinase: AS202_02520.
Step 4: ADP <=> ATP. ATP + NDP <=> ADP + Nucleoside triphosphate (R00331, EC 2.7.4.6). Catalysed by nucleoside-diphosphate kinase: AS202_00545.

## CMP-KDO biosynthesis, ribulose-5P => CMP-KDO (module M00063, complete in this genome)
Step 1: D-Ribulose 5-phosphate <=> D-Arabinose 5-phosphate. D-Arabinose 5-phosphate <=> D-Ribulose 5-phosphate (R01530, EC 5.3.1.13). Catalysed by arabinose-5-phosphate isomerase: AS202_01415.
Step 2: D-Arabinose 5-phosphate <=> 3-Deoxy-D-manno-octulosonate 8-phosphate. 3-Deoxy-D-manno-octulosonate 8-phosphate + Orthophosphate <=> Phosphoenolpyruvate + D-Arabinose 5-phosphate + H2O (R03254, EC 2.5.1.55). Catalysed by 2-dehydro-3-deoxyphosphooctonate aldolase (KDO 8-P synthase): AS202_19205.
Step 3: 3-Deoxy-D-manno-octulosonate 8-phosphate <=> 3-Deoxy-D-manno-octulosonate. 3-Deoxy-D-manno-octulosonate 8-phosphate + H2O <=> 3-Deoxy-D-manno-octulosonate + Orthophosphate (R03350, EC 3.1.3.45). Catalysed by 3-deoxy-D-manno-octulosonate 8-phosphate phosphatase (KDO 8-P phosphatase): AS202_11760.
Step 4: 3-Deoxy-D-manno-octulosonate <=> CMP-3-deoxy-D-manno-octulosonate. CTP + 3-Deoxy-D-manno-octulosonate <=> Diphosphate + CMP-3-deoxy-D-manno-octulosonate (R03351, EC 2.7.7.38). Catalysed by 3-deoxy-manno-octulosonate cytidylyltransferase (CMP-KDO synthetase): AS202_16355.

## C1-unit interconversion, prokaryotes (module M00140, complete in this genome)
Step 1: Tetrahydrofolate <=> 5,10-Methylenetetrahydrofolate. 5,10-Methylenetetrahydrofolate + Glycine + H2O <=> Tetrahydrofolate + L-Serine (R00945, EC 2.1.2.1). Catalysed by glycine hydroxymethyltransferase: glyA (AS202_13060), glyA (AS202_15005).
Step 2: 5,10-Methylenetetrahydrofolate <=> 5,10-Methenyltetrahydrofolate. 5,10-Methylenetetrahydrofolate + NADP+ <=> 5,10-Methenyltetrahydrofolate + NADPH (R01220, EC 1.5.1.5). Catalysed by methylenetetrahydrofolate dehydrogenase (NADP+) / methenyltetrahydrofolate cyclohydrolase: AS202_10425.
Step 3: 5,10-Methenyltetrahydrofolate <=> 10-Formyltetrahydrofolate. 5,10-Methenyltetrahydrofolate + H2O <=> 10-Formyltetrahydrofolate + H+ (R01655, EC 3.5.4.9). Catalysed by methylenetetrahydrofolate dehydrogenase (NADP+) / methenyltetrahydrofolate cyclohydrolase: AS202_10425.
Step 4: 10-Formyltetrahydrofolate <=> Tetrahydrofolate. Tetrahydrofolate + Formate + ATP <=> ADP + Orthophosphate + 10-Formyltetrahydrofolate (R00943, EC 6.3.4.3). Catalysed by formate--tetrahydrofolate ligase: AS202_01225.

## Histidine degradation, histidine => N-formiminoglutamate => glutamate (module M00045, complete in this genome)
Step 1: L-Histidine <=> Urocanate. L-Histidine <=> Urocanate + Ammonia (R01168, EC 4.3.1.3). Catalysed by histidine ammonia-lyase: AS202_05570, AS202_14015.
Step 2: Urocanate <=> 4-Imidazolone-5-propanoate. 4-Imidazolone-5-propanoate <=> Urocanate + H2O (R02914, EC 4.2.1.49). Catalysed by urocanate hydratase: AS202_03065.
Step 3: 4-Imidazolone-5-propanoate <=> N-Formimino-L-glutamate. 4-Imidazolone-5-propanoate + H2O <=> N-Formimino-L-glutamate (R02288, EC 3.5.2.7). Catalysed by imidazolonepropionase: AS202_13840.
Step 4: N-Formimino-L-glutamate <=> N-Formyl-L-glutamate. Reaction R02286. No gene is listed for this step.
Step 5: N-Formyl-L-glutamate <=> L-Glutamate. Reaction R00525. No gene is listed for this step.
* Alternative to steps 4-5: N-Formimino-L-glutamate <=> L-Glutamate. N-Formimino-L-glutamate + H2O <=> L-Glutamate + Formamide (R02285, EC 3.5.3.8). Catalysed by formiminoglutamase: AS202_13835.

## Glycine cleavage system (module M00621, complete in this genome)
Step 1: Glycine + Lipoylprotein <=> [Protein]-S8-aminomethyldihydrolipoyllysine + CO2 (R03425, EC 1.4.4.2). Catalysed by glycine cleavage system P protein (glycine dehydrogenase): AS202_02705.
Step 2: [Protein]-S8-aminomethyldihydrolipoyllysine + Tetrahydrofolate <=> Dihydrolipoylprotein + 5,10-Methylenetetrahydrofolate + Ammonia (R04125, EC 2.1.2.10). Catalysed by glycine cleavage system T protein (aminomethyltransferase): AS202_11215.
Step 3: Dihydrolipoylprotein <=> Lipoylprotein. Dihydrolipoylprotein + NAD+ <=> Lipoylprotein + NADH + H+ (R03815, EC 1.8.1.4). Catalysed by dihydrolipoyl dehydrogenase: AS202_09425, AS202_14465.
Step 4: From the substrate of step 2: Glycine + Tetrahydrofolate <=> Ammonia + 5,10-Methylenetetrahydrofolate. Glycine + Tetrahydrofolate + NAD+ <=> 5,10-Methylenetetrahydrofolate + Ammonia + CO2 + NADH + H+ (R01221, EC 1.4.1.27). Catalysed by glycine cleavage system P protein (glycine dehydrogenase): AS202_02705; dihydrolipoyl dehydrogenase: AS202_09425, AS202_14465; glycine cleavage system T protein (aminomethyltransferase): AS202_11215; glycine cleavage system H protein: AS202_08225.

## Leucine biosynthesis, 2-oxoisovalerate => 2-oxoisocaproate (module M00432, complete in this genome)
Step 1: 3-Methyl-2-oxobutanoic acid + Acetyl-CoA <=> alpha-Isopropylmalate. alpha-Isopropylmalate + CoA <=> Acetyl-CoA + 3-Methyl-2-oxobutanoic acid + H2O (R01213, EC 2.3.3.13). Catalysed by 2-isopropylmalate synthase: AS202_10195.
Step 2: alpha-Isopropylmalate => (2R,3S)-3-Isopropylmalate. alpha-Isopropylmalate <=> 2-Isopropylmaleate + H2O (R03968, EC 4.2.1.33). Catalysed by 3-isopropylmalate/(R)-2-methylmalate dehydratase large subunit: AS202_10190; 3-isopropylmalate/(R)-2-methylmalate dehydratase small subunit: AS202_10185. Then: (2R,3S)-3-Isopropylmalate <=> 2-Isopropylmaleate + H2O (R04001, EC 4.2.1.33). Catalysed by 3-isopropylmalate/(R)-2-methylmalate dehydratase large subunit: AS202_10190; 3-isopropylmalate/(R)-2-methylmalate dehydratase small subunit: AS202_10185.
Step 3: (2R,3S)-3-Isopropylmalate <=> 4-Methyl-2-oxopentanoate. (2R,3S)-3-Isopropylmalate + NAD+ <=> (2S)-2-Isopropyl-3-oxosuccinate + NADH + H+ (R04426, EC 1.1.1.85). Catalysed by 3-isopropylmalate dehydrogenase: AS202_10180. Then: 4-Methyl-2-oxopentanoate + CO2 <=> (2S)-2-Isopropyl-3-oxosuccinate (R01652). Non-enzymatic.

## Fatty acid biosynthesis, initiation (module M00082, complete in this genome)
Step 1: Acetyl-CoA <=> Malonyl-CoA. ATP + Acetyl-CoA + HCO3- <=> ADP + Orthophosphate + Malonyl-CoA (R00742, EC 6.4.1.2). Catalysed by acetyl-CoA carboxylase, biotin carboxylase subunit: AS202_06610; acetyl-CoA carboxylase carboxyl transferase subunit alpha: AS202_00770; acetyl-CoA carboxylase carboxyl transferase subunit beta: AS202_08715; acetyl-CoA carboxylase biotin carboxyl carrier protein: AS202_06615.
Step 2: Malonyl-CoA <=> Malonyl-[acyl-carrier protein]. Malonyl-CoA + Acyl-carrier protein <=> CoA + Malonyl-[acyl-carrier protein] (R01626, EC 2.3.1.39). Catalysed by [acyl-carrier-protein] S-malonyltransferase: AS202_08630.
Step 3: From the substrate of step 1: Acetyl-CoA <=> Acetyl-[acyl-carrier protein]. Reaction R01624. No gene is listed for this step.
Step 4: Acetyl-[acyl-carrier protein] + Malonyl-[acyl-carrier protein] <=> Acetoacetyl-[acp]. Reaction R04355 (AS202_05555, AS202_04600, AS202_05475, AS202_05480, AS202_17075), as in step 1 of module M00083.
* Alternative to steps 3-4: Acetyl-CoA + Malonyl-[acyl-carrier protein] <=> Acetoacetyl-[acp]. Acetyl-CoA + Malonyl-[acyl-carrier protein] <=> Acetoacetyl-[acp] + CoA + CO2 (R10707, EC 2.3.1.180). Catalysed by 3-oxoacyl-[acyl-carrier-protein] synthase III: AS202_02730, AS202_05535, AS202_06620, AS202_07890, AS202_11035, AS202_12990.

## dTDP-L-Rha biosynthesis, Glc-1P => dTDP-L-Rha (module M00793, complete in this genome)
Step 1: D-Glucose 1-phosphate <=> dTDP-glucose. dTTP + D-Glucose 1-phosphate <=> Diphosphate + dTDP-glucose (R02328, EC 2.7.7.24). Catalysed by glucose-1-phosphate thymidylyltransferase: AS202_05010, AS202_18275.
Step 2: dTDP-glucose <=> dTDP-4-oxo-6-deoxy-D-glucose. dTDP-glucose <=> dTDP-4-oxo-6-deoxy-D-glucose + H2O (R06513, EC 4.2.1.46). Catalysed by dTDP-glucose 4,6-dehydratase: AS202_05200, AS202_18270.
Step 3: dTDP-4-oxo-6-deoxy-D-glucose <=> dTDP-4-dehydro-beta-L-rhamnose (R06514, EC 5.1.3.13). Catalysed by dTDP-4-dehydrorhamnose 3,5-epimerase: AS202_05245.
Step 4: dTDP-4-dehydro-beta-L-rhamnose <=> dTDP-L-rhamnose. dTDP-L-rhamnose + NADP+ <=> dTDP-4-dehydro-beta-L-rhamnose + NADPH + H+ (R02777, EC 1.1.1.133). Catalysed by dTDP-4-dehydrorhamnose reductase: AS202_05240.

## Lipoic acid biosynthesis, plants and bacteria, octanoyl-ACP => dihydrolipoyl-E2/H (module M00881, complete in this genome)
Step 1: Octanoyl-[acp] <=> [Lipoyl-carrier protein E2]-N6-octanoyl-L-lysine. Octanoyl-[acp] + Lipoyl-carrier protein E2 <=> [Lipoyl-carrier protein E2]-N6-octanoyl-L-lysine + Acyl-carrier protein (R12427, EC 2.3.1.181). Catalysed by lipoyl(octanoyl) transferase: AS202_03235.
Step 2: [Lipoyl-carrier protein E2]-N6-octanoyl-L-lysine <=> Enzyme N6-(dihydrolipoyl)lysine. [Lipoyl-carrier protein E2]-N6-octanoyl-L-lysine + [Fe-S] cluster scaffold protein carrying a [4Fe-4S]2+ cluster + 2 S-Adenosyl-L-methionine + 2 Reduced [2Fe-2S] ferredoxin + 8 H+ <=> Enzyme N6-(dihydrolipoyl)lysine + [Fe-S] cluster scaffold protein + 2 Hydrogen sulfide + 4 Fe2+ + 2 L-Methionine + 2 5'-Deoxyadenosine + 2 Oxidized [2Fe-2S] ferredoxin (R12423, EC 2.8.1.8). Catalysed by lipoyl synthase: AS202_10070.
Step 3: From the substrate of step 1: Octanoyl-[acp] <=> [Glycine cleavage system H]-N6-octanoyl-L-lysine. Octanoyl-[acp] + Glycine cleavage system H <=> [Glycine cleavage system H]-N6-octanoyl-L-lysine + Acyl-carrier protein (R12428, EC 2.3.1.181). Catalysed by lipoyl(octanoyl) transferase: AS202_03235.
Step 4: [Glycine cleavage system H]-N6-octanoyl-L-lysine <=> Dihydrolipoylprotein. [Glycine cleavage system H]-N6-octanoyl-L-lysine + [Fe-S] cluster scaffold protein carrying a [4Fe-4S]2+ cluster + 2 S-Adenosyl-L-methionine + 2 Reduced [2Fe-2S] ferredoxin + 8 H+ <=> Dihydrolipoylprotein + [Fe-S] cluster scaffold protein + 2 Hydrogen sulfide + 4 Fe2+ + 2 L-Methionine + 2 5'-Deoxyadenosine + 2 Oxidized [2Fe-2S] ferredoxin (R12424, EC 2.8.1.8). Catalysed by lipoyl synthase: AS202_10070.

## Proline metabolism (module M00972, complete in this genome)
Step 1: L-Ornithine <=> L-Glutamate 5-semialdehyde. L-Ornithine + 2-Oxoglutarate <=> L-Glutamate 5-semialdehyde + L-Glutamate (R00667, EC 2.6.1.13). Catalysed by ornithine--oxo-acid transaminase: rocD (AS202_14115).
Step 2: L-Glutamate 5-semialdehyde <=> (S)-1-Pyrroline-5-carboxylate. L-Glutamate 5-semialdehyde <=> (S)-1-Pyrroline-5-carboxylate + H2O (R03314). Non-enzymatic.
Step 3: (S)-1-Pyrroline-5-carboxylate <=> L-Proline. L-Proline + NAD+ <=> (S)-1-Pyrroline-5-carboxylate + NADH + H+ (R01248, EC 1.5.1.2). Catalysed by pyrroline-5-carboxylate reductase: AS202_19515. Alternatively: L-Proline + NADP+ <=> (S)-1-Pyrroline-5-carboxylate + NADPH + H+ (R01251, EC 1.5.1.2). Catalysed by pyrroline-5-carboxylate reductase: AS202_19515.
Step 4: L-Proline <=> (S)-1-Pyrroline-5-carboxylate. L-Proline + Quinone <=> (S)-1-Pyrroline-5-carboxylate + Hydroquinone (R01253, EC 1.5.5.2). Catalysed by proline dehydrogenase: AS202_14285.

## C10-C20 isoprenoid biosynthesis, bacteria (module M00364, complete in this genome)
Step 1: Dimethylallyl diphosphate + Isopentenyl diphosphate <=> Geranyl diphosphate. Dimethylallyl diphosphate + Isopentenyl diphosphate <=> Diphosphate + Geranyl diphosphate (R01658, EC 2.5.1.1). Catalysed by geranylgeranyl diphosphate synthase, type II: AS202_07925.
Step 2: Geranyl diphosphate + Isopentenyl diphosphate <=> trans,trans-Farnesyl diphosphate. Geranyl diphosphate + Isopentenyl diphosphate <=> Diphosphate + trans,trans-Farnesyl diphosphate (R02003, EC 2.5.1.10). Catalysed by geranylgeranyl diphosphate synthase, type II: AS202_07925.
Step 3: trans,trans-Farnesyl diphosphate + Isopentenyl diphosphate <=> Geranylgeranyl diphosphate. trans,trans-Farnesyl diphosphate + Isopentenyl diphosphate <=> Diphosphate + Geranylgeranyl diphosphate (R02061, EC 2.5.1.29). Catalysed by geranylgeranyl diphosphate synthase, type II: AS202_07925.

## Phosphatidylethanolamine (PE) biosynthesis, PA => PS => PE (module M00093, complete in this genome)
Step 1: Phosphatidate <=> CDP-diacylglycerol. CTP + Phosphatidate <=> Diphosphate + CDP-diacylglycerol (R01799, EC 2.7.7.41). Catalysed by phosphatidate cytidylyltransferase: AS202_00745, AS202_17420.
Step 2: CDP-diacylglycerol <=> Phosphatidylserine. CDP-diacylglycerol + L-Serine <=> CMP + Phosphatidylserine (R01800, EC 2.7.8.8). Catalysed by CDP-diacylglycerol---serine O-phosphatidyltransferase: AS202_01655.
Step 3: Phosphatidylserine <=> Phosphatidylethanolamine. Phosphatidylserine <=> Phosphatidylethanolamine + CO2 (R02055, EC 4.1.1.65). Catalysed by phosphatidylserine decarboxylase: AS202_00750, AS202_12445.

## GDP-Man biosynthesis, Fru-6P => GDP-Man (module M01000, complete in this genome)
Step 1: D-Fructose 6-phosphate <=> D-Mannose 6-phosphate. D-Mannose 6-phosphate <=> D-Fructose 6-phosphate (R00772, EC 5.3.1.8). Catalysed by mannose-6-phosphate isomerase: AS202_01385.
Step 2: D-Mannose 6-phosphate <=> D-Mannose 1-phosphate (R01818, EC 5.4.2.8). Catalysed by phosphomannomutase: AS202_16485.
Step 3: D-Mannose 1-phosphate <=> GDP-mannose. GTP + D-Mannose 1-phosphate <=> Diphosphate + GDP-mannose (R00885, EC 2.7.7.13). Catalysed by mannose-1-phosphate guanylyltransferase: AS202_02775.

## Cysteine biosynthesis, serine => cysteine (module M00021, complete in this genome)
Step 1: L-Serine <=> O-Acetyl-L-serine. L-Serine + Acetyl-CoA <=> O-Acetyl-L-serine + CoA (R00586, EC 2.3.1.30). Catalysed by serine O-acetyltransferase: AS202_16470.
Step 2: O-Acetyl-L-serine + Hydrogen sulfide <=> L-Cysteine. O-Acetyl-L-serine + Hydrogen sulfide <=> L-Cysteine + Acetate (R00897, EC 2.5.1.47). Catalysed by cysteine synthase: AS202_16465.

## Tetrahydrofolate biosynthesis, GTP => THF (module M00126, partly present)
Step 1: GTP <=> Formamidopyrimidine nucleoside triphosphate. GTP + H2O <=> Formamidopyrimidine nucleoside triphosphate (R00428, EC 3.5.4.16). Catalysed by GTP cyclohydrolase IA: AS202_12375.
Step 2: Formamidopyrimidine nucleoside triphosphate <=> 2,5-Diaminopyrimidine nucleoside triphosphate. Formamidopyrimidine nucleoside triphosphate + H2O <=> 2,5-Diaminopyrimidine nucleoside triphosphate + Formate (R05046, EC 3.5.4.16). Catalysed by GTP cyclohydrolase IA: AS202_12375.
Step 3: 2,5-Diaminopyrimidine nucleoside triphosphate <=> 2,5-Diamino-6-(5'-triphosphoryl-3',4'-trihydroxy-2'-oxopentyl)-amino-4-oxopyrimidine (R05048, EC 3.5.4.16). Catalysed by GTP cyclohydrolase IA: AS202_12375.
Step 4: 2,5-Diamino-6-(5'-triphosphoryl-3',4'-trihydroxy-2'-oxopentyl)-amino-4-oxopyrimidine <=> 7,8-Dihydroneopterin 3'-triphosphate. 7,8-Dihydroneopterin 3'-triphosphate + H2O <=> 2,5-Diamino-6-(5'-triphosphoryl-3',4'-trihydroxy-2'-oxopentyl)-amino-4-oxopyrimidine (R04639, EC 3.5.4.16). Catalysed by GTP cyclohydrolase IA: AS202_12375.
Step 5: 7,8-Dihydroneopterin 3'-triphosphate <=> Dihydroneopterin phosphate. Reaction R04638. No gene is listed for this step.
Step 6: Dihydroneopterin phosphate <=> 7,8-Dihydroneopterin. Reaction R04621. No gene is listed for this step.
* Alternative to steps 5-6: 7,8-Dihydroneopterin 3'-triphosphate <=> 7,8-Dihydroneopterin. 7,8-Dihydroneopterin 3'-triphosphate + 3 H2O <=> 7,8-Dihydroneopterin + 3 Orthophosphate (R04620, EC 3.1.3.1). Catalysed by alkaline phosphatase: AS202_13780; alkaline phosphatase D: AS202_06235.
Step 7: 7,8-Dihydroneopterin <=> 6-(Hydroxymethyl)-7,8-dihydropterin. 7,8-Dihydroneopterin <=> Glycolaldehyde + 6-(Hydroxymethyl)-7,8-dihydropterin (R03504, EC 4.1.2.25). Catalysed by 7,8-dihydroneopterin aldolase/epimerase/oxygenase: AS202_05375.
Step 8: 6-(Hydroxymethyl)-7,8-dihydropterin <=> 6-Hydroxymethyl-7,8-dihydropterin diphosphate. Reaction R03503. No gene is listed for this step.
Step 9: From the product of step 7: 6-(Hydroxymethyl)-7,8-dihydropterin <=> Dihydropteroate. 6-(Hydroxymethyl)-7,8-dihydropterin + 4-Aminobenzoate <=> Dihydropteroate + H2O (R03066, EC 2.5.1.15). Catalysed by dihydropteroate synthase: AS202_16065; dihydropteroate synthase type 2: AS202_15175.
Step 10: From the product of step 8: 6-Hydroxymethyl-7,8-dihydropterin diphosphate <=> Dihydropteroate. 6-Hydroxymethyl-7,8-dihydropterin diphosphate + 4-Aminobenzoate <=> Diphosphate + Dihydropteroate (R03067, EC 2.5.1.15). Catalysed by dihydropteroate synthase: AS202_16065; dihydropteroate synthase type 2: AS202_15175.
Step 11: Dihydropteroate <=> Dihydrofolate. ATP + Dihydropteroate + L-Glutamate <=> ADP + Orthophosphate + Dihydrofolate (R02237, EC 6.3.2.12, 6.3.2.17). Catalysed by dihydrofolate synthase / folylpolyglutamate synthase: AS202_00350.
Step 12: Dihydrofolate <=> Tetrahydrofolate. Tetrahydrofolate + NAD+ <=> Dihydrofolate + NADH + H+ (R00936, EC 1.5.1.3). Catalysed by dihydrofolate reductase: AS202_08810. Alternatively: Tetrahydrofolate + NADP+ <=> Dihydrofolate + NADPH + H+ (R00939, EC 1.5.1.3). Catalysed by dihydrofolate reductase: AS202_08810.

## KDO2-lipid A biosynthesis, Raetz pathway, LpxL-LpxM type (module M00060, partly present)
Step 1: UDP-N-acetyl-alpha-D-glucosamine <=> UDP-3-O-(3-hydroxytetradecanoyl)-N-acetylglucosamine. (3R)-3-Hydroxytetradecanoyl-[acyl-carrier protein] + UDP-N-acetyl-alpha-D-glucosamine <=> Acyl-carrier protein + UDP-3-O-(3-hydroxytetradecanoyl)-N-acetylglucosamine (R04567, EC 2.3.1.129). Catalysed by UDP-N-acetylglucosamine acyltransferase: AS202_14035.
Step 2: UDP-3-O-(3-hydroxytetradecanoyl)-N-acetylglucosamine <=> UDP-3-O-(3-hydroxytetradecanoyl)-D-glucosamine. UDP-3-O-(3-hydroxytetradecanoyl)-N-acetylglucosamine + H2O <=> UDP-3-O-(3-hydroxytetradecanoyl)-D-glucosamine + Acetate (R04587, EC 3.5.1.108). Catalysed by UDP-3-O-[3-hydroxymyristoyl] N-acetylglucosamine deacetylase / 3-hydroxyacyl-[acyl-carrier-protein] dehydratase: AS202_14030.
Step 3: UDP-3-O-(3-hydroxytetradecanoyl)-D-glucosamine <=> UDP-2,3-bis(3-hydroxytetradecanoyl)glucosamine. UDP-3-O-(3-hydroxytetradecanoyl)-D-glucosamine + (3R)-3-Hydroxytetradecanoyl-[acyl-carrier protein] <=> UDP-2,3-bis(3-hydroxytetradecanoyl)glucosamine + Acyl-carrier protein (R04550, EC 2.3.1.191). Catalysed by UDP-3-O-[3-hydroxymyristoyl] glucosamine N-acyltransferase: AS202_14025, AS202_14045, AS202_17240.
Step 4: UDP-2,3-bis(3-hydroxytetradecanoyl)glucosamine <=> Lipid X. UDP-2,3-bis(3-hydroxytetradecanoyl)glucosamine + H2O <=> UMP + Lipid X (R04549, EC 3.6.1.54). Catalysed by UDP-2,3-diacylglucosamine hydrolase: AS202_06705.
Step 5: UDP-2,3-bis(3-hydroxytetradecanoyl)glucosamine + Lipid X <=> Lipid A disaccharide. UDP-2,3-bis(3-hydroxytetradecanoyl)glucosamine + Lipid X <=> UDP + Lipid A disaccharide (R04606, EC 2.4.1.182). Catalysed by lipid-A-disaccharide synthase: AS202_07355.
